Path2Models BMID000000140868: Pentose phosphate pathway
Organism: Clostridium botulinum (strain 657 / Type Ba4)
26 reactions and 38 genes.
The model assigns no subsystems; reactions are grouped by the KEGG pathway of their KEGG reaction, so a group may be only a fragment of its pathway. Arrows are two-way because the pipeline did not curate directions.

1. D-fructose-1,6-bisphosphate D-glyceraldehyde-3-phosphate-lyase (glycerone-phosphate-forming), EC 4.1.2.13
   D-fructofuranose 1,6-bisphosphate(4-) ⇌ D-glyceraldehyde 3-phosphate + glycerone phosphate  (intracellular)
   Genes: CLJ_B0240 or MetaCyc_GCP3_232_MONOMER

2. D-glyceraldehyde 3-phosphate:NADP+ oxidoreductase, EC 1.2.1.9
   H2O + NADP(+) + D-glyceraldehyde 3-phosphate ⇌ 2 H(+) + 3-phospho-D-glycerate + NADPH  (intracellular)
   Genes: CLJ_B1296 or CLJ_B2140 or MetaCyc_GCP3_265_MONOMER or MetaCyc_GCP3_1124_MONOMER or MetaCyc_GCP3_1277_MONOMER

3. 2-dehydro-3-deoxy-D-gluconate-6-phosphate D-glyceraldehyde-3-phosphate-lyase, EC 4.1.2.-, 4.1.2.14
   pyruvate + D-glyceraldehyde 3-phosphate ⇌ 2-dehydro-3-deoxy-6-phosphonato-D-gluconate(3-)  (intracellular)
   Genes: CLJ_B0346

4. ATP:2-dehydro-3-deoxy-D-gluconate 6-phosphotransferase, EC 2.7.1.45
   H(+) + 2-dehydro-3-deoxy-6-phosphonato-D-gluconate(3-) + ADP ⇌ ATP + 2-dehydro-3-deoxy-D-gluconate  (intracellular)
   Genes: CLJ_B0347

5. 2-deoxy-D-ribose-5-phosphate acetaldehyde-lyase (D-glyceraldehyde-3-phosphate-forming), EC 4.1.2.4
   D-glyceraldehyde 3-phosphate + acetaldehyde ⇌ 2-deoxy-D-ribofuranose 5-phosphate(2-)  (intracellular)
   Genes: CLJ_B1670 or MetaCyc_GCP3_1645_MONOMER

6. R02750, EC 2.7.1.15
   H(+) + 2-deoxy-D-ribofuranose 5-phosphate(2-) + ADP ⇌ ATP + Deoxyribose  (intracellular)
   Genes: CLJ_B1671

7. 2-deoxy-D-ribose 1-phosphate 1,5-phosphomutase, EC 5.4.2.7
   2-deoxy-alpha-D-ribose 1-phosphate(2-) ⇌ 2-deoxy-D-ribofuranose 5-phosphate(2-)  (intracellular)
   Genes: MetaCyc_GCP3_3909_MONOMER

8. Sedoheptulose-7-phosphate:D-glyceraldehyde-3-phosphate glycolaldehyde transferase, EC 2.2.1.1
   sedoheptulose 7-phosphate(2-) + D-glyceraldehyde 3-phosphate ⇌ D-xylulose 5-phosphate(2-) + D-ribose 5-phosphate  (intracellular)
   Genes: CLJ_B3697 or CLJ_B3698 or MetaCyc_GCP3_3654_MONOMER

9. ATP:D-ribose-5-phosphate diphosphotransferase, EC 2.7.6.1
   H(+) + AMP + 5-phosphoribosyl diphosphate ⇌ ATP + D-ribose 5-phosphate  (intracellular)
   Genes: CLJ_B3874 or MetaCyc_GCP3_3825_MONOMER

10. ATP:D-ribose 5-phosphotransferase, EC 2.7.1.15
   H(+) + ADP + D-ribose 5-phosphate ⇌ ATP + beta-D-ribose  (intracellular)
   Genes: CLJ_B1671

11. D-ribose-5-phosphate aldose-ketose-isomerase, EC 5.3.1.20, 5.3.1.6
   D-ribulose 5-phosphate(2-) ⇌ D-ribose 5-phosphate  (intracellular)
   Genes: CLJ_B0182 or MetaCyc_GCP3_176_MONOMER

12. D-Ribose 1,5-phosphomutase, EC 5.4.2.2, 5.4.2.7
   alpha-D-ribose 1-phosphate(2-) ⇌ D-ribose 5-phosphate  (intracellular)
   Genes: CLJ_B3381

13. D-Ribulose-5-phosphate 3-epimerase, EC 5.1.3.1
   D-xylulose 5-phosphate(2-) ⇌ D-ribulose 5-phosphate(2-)  (intracellular)
   Genes: CLJ_B2732 or MetaCyc_GCP3_2699_MONOMER

14. 6-phospho-D-gluconate:NADP+ 2-oxidoreductase (decarboxylating), EC 1.1.1.-, 1.1.1.44
   CO(2) + D-ribulose 5-phosphate(2-) + NADPH ⇌ 6-phosphonatooxy-D-gluconate + NADP(+)  (intracellular)

15. 6-Phospho-D-glucono-1,5-lactone lactonohydrolase, EC 3.1.1.31
   H2O + 6-O-phosphono-D-glucono-1,5-lactone ⇌ H(+) + 6-phosphonatooxy-D-gluconate  (intracellular)
   Genes: MetaCyc_GCP3_3027_MONOMER

16. D-glucose-6-phosphate:NADP+ 1-oxidoreductase, EC 1.1.1.49
   H(+) + 6-O-phosphono-D-glucono-1,5-lactone + NADPH ⇌ NADP(+) + beta-D-glucose 6-phosphate(2-)  (intracellular)

17. alpha-D-Glucose 6-phosphate ketol-isomerase, EC 5.1.3.15, 5.3.1.9
   alpha-D-glucose 6-phosphate(2-) ⇌ beta-D-glucose 6-phosphate(2-)  (intracellular)
   Genes: CLJ_B3559

18. D-Fructose 6-phosphate:D-glyceraldehyde-3-phosphate glycolaldehyde transferase, EC 2.2.1.1
   D-xylulose 5-phosphate(2-) + D-erythrose 4-phosphate(2-) ⇌ D-glyceraldehyde 3-phosphate + beta-D-fructofuranose 6-phosphate(2-)  (intracellular)
   Genes: CLJ_B3697 or CLJ_B3698

19. sedoheptulose-7-phosphate:D-glyceraldehyde-3-phosphate glyceronetransferase, EC 2.2.1.2
   D-erythrose 4-phosphate(2-) + beta-D-fructofuranose 6-phosphate(2-) ⇌ sedoheptulose 7-phosphate(2-) + D-glyceraldehyde 3-phosphate  (intracellular)
   Genes: CLJ_B1340 or CLJ_B2361 or MetaCyc_GCP3_3672_MONOMER or MetaCyc_GCP3_1319_MONOMER or MetaCyc_GCP3_2332_MONOMER

20. D-Xylulose 5-phosphate D-glyceraldehyde-3-phosphate-lyase (adding phosphate; acetyl-phosphate-forming), EC 4.1.2.22, 4.1.2.9
   H2O + acetyl phosphate(2-) + D-glyceraldehyde 3-phosphate ⇌ D-xylulose 5-phosphate(2-) + phosphate  (intracellular)

21. ATP:D-fructose-6-phosphate 1-phosphotransferase, EC 2.7.1.11
   H(+) + D-fructofuranose 1,6-bisphosphate(4-) + ADP ⇌ ATP + beta-D-fructofuranose 6-phosphate(2-)  (intracellular)
   Genes: CLJ_B2197 or CLJ_B3676 or CLJ_B0592 or CLJ_B2846 or MetaCyc_GCP3_3632_MONOMER

22. D-Fructose-1,6-bisphosphate 1-phosphohydrolase, EC 3.1.3.11
   H2O + D-fructofuranose 1,6-bisphosphate(4-) ⇌ beta-D-fructofuranose 6-phosphate(2-) + phosphate  (intracellular)
   Genes: CLJ_B0592 or CLJ_B2846 or CLJ_B2197 or CLJ_B3676 or MetaCyc_GCP3_577_MONOMER or MetaCyc_GCP3_2813_MONOMER

23. alpha-D-Glucose 6-phosphate ketol-isomerase, EC 5.3.1.9
   beta-D-fructofuranose 6-phosphate(2-) ⇌ alpha-D-glucose 6-phosphate(2-)  (intracellular)
   Genes: CLJ_B3559 or MetaCyc_GCP3_3517_MONOMER

24. ADP:D-fructose-6-phosphate 1-phosphotransferase, EC 2.7.1.146
   H(+) + AMP + D-fructofuranose 1,6-bisphosphate(4-) ⇌ ADP + beta-D-fructofuranose 6-phosphate(2-)  (intracellular)
   Genes: CLJ_B0592 or CLJ_B2197 or CLJ_B2846 or CLJ_B3676

25. glyceraldehyde ferredoxin oxidoreductase, EC 1.2.7.5
   H(+) + reduced ferredoxin + D-glycerate ⇌ oxidized ferredoxin + H2O + D-glyceraldehyde  (intracellular)
   Genes: CLJ_B2140

26. D-Glucono-1,5-lactone lactonohydrolase, EC 3.1.1.17
   H2O + D-glucono-1,5-lactone ⇌ H(+) + D-gluconate  (intracellular)

Genes: CLJ_B0240, MetaCyc_GCP3_232_MONOMER, CLJ_B2197, CLJ_B3676, CLJ_B0592, CLJ_B2846, MetaCyc_GCP3_3632_MONOMER, MetaCyc_GCP3_577_MONOMER, MetaCyc_GCP3_2813_MONOMER, CLJ_B3559, MetaCyc_GCP3_3517_MONOMER, CLJ_B1296, CLJ_B2140, MetaCyc_GCP3_265_MONOMER, MetaCyc_GCP3_1124_MONOMER, MetaCyc_GCP3_1277_MONOMER, CLJ_B0346, CLJ_B1671, CLJ_B1670, MetaCyc_GCP3_1645_MONOMER, CLJ_B3874, MetaCyc_GCP3_3825_MONOMER, CLJ_B3697, CLJ_B3698, MetaCyc_GCP3_3654_MONOMER, CLJ_B0182, MetaCyc_GCP3_176_MONOMER, CLJ_B2732, MetaCyc_GCP3_2699_MONOMER, CLJ_B0347, CLJ_B1340, CLJ_B2361, MetaCyc_GCP3_3672_MONOMER, MetaCyc_GCP3_1319_MONOMER, MetaCyc_GCP3_2332_MONOMER, CLJ_B3381, MetaCyc_GCP3_3027_MONOMER, MetaCyc_GCP3_3909_MONOMER